One subsystem of Path2Models BMID000000140422, a genome-scale metabolic model of Frateuria aurantia (strain ATCC 33424 / DSM 6220 / NBRC 3245 / NCIMB 13370): 4 reactions and 4 genes.
The model assigns no subsystems; reactions are grouped by the KEGG pathway of their KEGG reaction, so a group may be only a fragment of its pathway. Arrows are two-way because the pipeline did not curate directions.

- H(+) + dTDP-4-dehydro-6-deoxy-L-mannose(2-) + NADPH <=> NADP(+) + dTDP-6-deoxy-beta-L-mannose in the intracellular. dTDP-6-deoxy-L-talose:NADP+ 4-oxidoreductase (EC 1.1.1.133, 1.1.1.134), encoded by Fraau_2843. KEGG R02776, R02777.
- dTDP-4-dehydro-6-deoxy-L-mannose(2-) <=> dTDP-4-dehydro-6-deoxy-alpha-D-glucose in the intracellular. dTDP-4-dehydro-6-deoxy-D-glucose 3,5-epimerase (EC 5.1.3.13), encoded by Fraau_2842. KEGG R06514.
- H2O + dTDP-4-dehydro-6-deoxy-alpha-D-glucose <=> dTDP-alpha-D-glucose in the intracellular. dTDPglucose 4,6-hydro-lyase (EC 4.2.1.46), encoded by Fraau_2840. KEGG R06513.
- H(+) + diphosphate(3-) + dTDP-alpha-D-glucose <=> H(+) + dTTP(3-) + alpha-D-glucose 1-phosphate(2-) in the intracellular. dTTP:alpha-D-glucose-1-phosphate thymidylyltransferase (EC 2.7.7.24, 2.7.7.33), encoded by Fraau_2841. KEGG R02328.

Genes: Fraau_2843, Fraau_2842, Fraau_2840, Fraau_2841

Subsystem: Polyketide sugar unit biosynthesis